De Novo Triacylglycerol Biosynthesis TG(18:1(9Z)/18:3(9Z,12Z,15Z)/22:1(13Z)) (SMP0066447, PW067457)

Organism: Mus musculus
Category: Metabolic

Reactions:
1. NADH + Dihydroxyacetone phosphate + Hydrogen Ion => NAD + Glycerol 3-phosphate; catalyst: Glycerol-3-phosphate dehydrogenase [NAD(+)], cytoplasmic (Gpd1)
2. Oleoyl-CoA + Glycerol 3-phosphate => Coenzyme A + LPA(18:1(9Z)/0:0); catalyst: Glycerol-3-phosphate acyltransferase 1, mitochondrial (Gpam)
3. Transport: LPA(18:1(9Z)/0:0) [Mitochondrial Outer Membrane] => LPA(18:1(9Z)/0:0) [Endoplasmic Reticulum Membrane]
4. LPA(18:1(9Z)/0:0) + alpha-Linolenoyl-CoA => Coenzyme A + PA(18:1(9Z)/18:3(9Z,12Z,15Z)); catalyst: 1-acyl-sn-glycerol-3-phosphate acyltransferase beta (Agpat2)
5. Water + PA(18:1(9Z)/18:3(9Z,12Z,15Z)) => DG(18:1(9Z)/18:3(9Z,12Z,15Z)/0:0) + Phosphate; catalyst: Phosphatidate phosphatase LPIN1 (Lpin1)
6. DG(18:1(9Z)/18:3(9Z,12Z,15Z)/0:0) + Erucoyl-CoA => Coenzyme A + TG(18:1(9Z)/18:3(9Z,12Z,15Z)/22:1(13Z)); catalyst: Diacylglycerol O-acyltransferase 1 (Dgat1)

Linked pathways:
Glycolysis via Dihydroxyacetone phosphate

Proteins:
Diacylglycerol O-acyltransferase 1 (Dgat1, Q9Z2A7); Glycerol-3-phosphate acyltransferase 1, mitochondrial (Gpam, Q61586); Phosphatidate phosphatase LPIN1 (Lpin1, Q91ZP3); 1-acyl-sn-glycerol-3-phosphate acyltransferase beta (Agpat2, Q8K3K7); Glycerol-3-phosphate dehydrogenase [NAD(+)], cytoplasmic (Gpd1, P13707)

Metabolites:
Coenzyme A; DG(18:1(9Z)/18:3(9Z,12Z,15Z)/0:0); Dihydroxyacetone phosphate; Erucoyl-CoA; Glycerol 3-phosphate; Hydrogen Ion; LPA(18:1(9Z)/0:0); NAD; NADH; Oleoyl-CoA; PA(18:1(9Z)/18:3(9Z,12Z,15Z)); Phosphate; TG(18:1(9Z)/18:3(9Z,12Z,15Z)/22:1(13Z)); Water; alpha-Linolenoyl-CoA

Description:
A triglyceride (TG, triacylglycerol, TAG, or triacylglyceride) is an ester derived from glycerol and three fatty acids. Triglycerides are the main constituents of body fat in humans and other animals, as well as vegetable fat. They are also present in the blood to enable the bidirectional transference of adipose fat and blood glucose from the liver, and are a major component of human skin oils (Wikipedia). De novo biosynthesis of triglycerides is also known as the phosphatidic acid pathway, and it is mainly associated with the liver and adipose tissue. All membrane-localized enzymes are coloured dark green in the image. First, dihydroxyacetone phosphate (or glycerone phosphate) from glycolysis is used by the cytosolic enzyme glycerol-3-phosphate dehydrogenase [NAD(+)] to synthesize sn-glycerol 3-phosphate. Second, the mitochondrial outer membrane enzyme glycerol-3-phosphate acyltransferase esterifies an acyl-group to the sn-1 position of sn-glycerol 3-phosphate to form 1-acyl-sn-glycerol 3-phosphate (lysophosphatidic acid or LPA). The next three steps are localized to the endoplasmic reticulum membrane. The enzyme 1-acyl-sn-glycerol-3-phosphate acyltransferase converts LPA into phosphatidic acid (1,2-diacyl-sn-glycerol 3-phosphate) by esterifying an acyl-group to the sn-2 position of the glycerol backbone. Next, magnesium-dependent phosphatidate phosphatase catalyzes the conversion of phosphatidic acid into diacylglycerol. Last, the enzyme diacylglycerol O-acyltransferase synthesizes triacylglycerol from diacylglycerol and a fatty acyl-CoA.